# Biosynthesis of nucleotide sugars - Chryseobacterium indologenes
KEGG pathway cio01250
Organism: Chryseobacterium indologenes (Prokaryotes > Bacteria > Bacteroidota > Chryseobacterium)
Genes are placed on KEGG's reference pathway by orthology. The organism may not use every step.
Class: Pathway map

[CMP-KDO biosynthesis, ribulose-5P => CMP-KDO (module M00063, complete in this genome)]
Step 1: D-Ribulose 5-phosphate => D-Arabinose 5-phosphate. D-Arabinose 5-phosphate <=> D-Ribulose 5-phosphate (R01530, EC 5.3.1.13). Catalysed by arabinose-5-phosphate isomerase: CEQ15_08100.
Step 2: D-Arabinose 5-phosphate => 3-Deoxy-D-manno-octulosonate 8-phosphate. 3-Deoxy-D-manno-octulosonate 8-phosphate + Orthophosphate <=> Phosphoenolpyruvate + D-Arabinose 5-phosphate + H2O (R03254, EC 2.5.1.55). Catalysed by 2-dehydro-3-deoxyphosphooctonate aldolase (KDO 8-P synthase): CEQ15_07275.
Step 3: 3-Deoxy-D-manno-octulosonate 8-phosphate => 3-Deoxy-D-manno-octulosonate. 3-Deoxy-D-manno-octulosonate 8-phosphate + H2O <=> 3-Deoxy-D-manno-octulosonate + Orthophosphate (R03350, EC 3.1.3.45). Catalysed by 3-deoxy-D-manno-octulosonate 8-phosphate phosphatase (KDO 8-P phosphatase): CEQ15_18095.
Step 4: 3-Deoxy-D-manno-octulosonate => CMP-3-deoxy-D-manno-octulosonate. CTP + 3-Deoxy-D-manno-octulosonate <=> Diphosphate + CMP-3-deoxy-D-manno-octulosonate (R03351, EC 2.7.7.38). Catalysed by 3-deoxy-manno-octulosonate cytidylyltransferase (CMP-KDO synthetase): kdsB (CEQ15_07370).

[dTDP-L-Rha biosynthesis, Glc-1P => dTDP-L-Rha (module M00793, complete in this genome)]
Step 1: D-Glucose 1-phosphate => dTDP-glucose. dTTP + D-Glucose 1-phosphate <=> Diphosphate + dTDP-glucose (R02328, EC 2.7.7.24). Catalysed by glucose-1-phosphate thymidylyltransferase: rfbA (CEQ15_19905), CEQ15_21085.
Step 2: dTDP-glucose => dTDP-4-oxo-6-deoxy-D-glucose. dTDP-glucose <=> dTDP-4-oxo-6-deoxy-D-glucose + H2O (R06513, EC 4.2.1.46). Catalysed by dTDP-glucose 4,6-dehydratase: rfbB (CEQ15_19910).
Step 3: dTDP-4-oxo-6-deoxy-D-glucose <=> dTDP-4-dehydro-beta-L-rhamnose (R06514, EC 5.1.3.13). Catalysed by dTDP-4-dehydrorhamnose 3,5-epimerase: rfbC (CEQ15_13440).
Step 4: dTDP-4-dehydro-beta-L-rhamnose => dTDP-L-rhamnose. dTDP-L-rhamnose + NADP+ <=> dTDP-4-dehydro-beta-L-rhamnose + NADPH + H+ (R02777, EC 1.1.1.133). Catalysed by dTDP-4-dehydrorhamnose reductase: rfbD (CEQ15_16455).

[UDP-L-FucNAc biosynthesis, UDP-GlcNAc => UDP-L-FucNAc (module M00923, complete in this genome)]
Step 1: UDP-N-acetyl-alpha-D-glucosamine => UDP-2-acetamido-2,6-dideoxy-beta-L-arabino-hexos-4-ulose. UDP-N-acetyl-alpha-D-glucosamine <=> UDP-2-acetamido-2,6-dideoxy-beta-L-arabino-hexos-4-ulose + H2O (R09697, EC 4.2.1.115). Catalysed by UDP-N-acetylglucosamine 4,6-dehydratase: CEQ15_13480.
Step 2: UDP-2-acetamido-2,6-dideoxy-beta-L-arabino-hexos-4-ulose <=> UDP-2-acetamido-2,6-dideoxy-beta-L-lyxo-4-hexulose (R12553, EC 1.1.1.367). Catalysed by UDP-2-acetamido-2,6-beta-L-arabino-hexul-4-ose reductase: CEQ15_13470.
Step 3: UDP-2-acetamido-2,6-dideoxy-beta-L-lyxo-4-hexulose => UDP-2-acetamido-2,6-dideoxy-beta-L-talose. UDP-2-acetamido-2,6-dideoxy-beta-L-lyxo-4-hexulose + NADPH + H+ <=> UDP-2-acetamido-2,6-dideoxy-beta-L-talose + NADP+ (R12552, EC 1.1.1.367). Catalysed by UDP-2-acetamido-2,6-beta-L-arabino-hexul-4-ose reductase: CEQ15_13470.
Step 4: UDP-2-acetamido-2,6-dideoxy-beta-L-talose <=> UDP-N-acetyl-beta-L-fucosamine (R10676, EC 5.1.3.28). Catalysed by UDP-N-acetyl-L-fucosamine synthase: CEQ15_13460.

[UDP-GlcA/GalA biosynthesis, UDP-Glc => UDP-GlcA => UDP-GalA (module M00999, complete in this genome)]
Step 1: UDP-glucose => UDP-glucuronate. UDP-glucose + H2O + 2 NAD+ <=> UDP-glucuronate + 2 NADH + 2 H+ (R00286, EC 1.1.1.22). Catalysed by UDPglucose 6-dehydrogenase: CEQ15_19915.
Step 2: UDP-glucuronate <=> UDP-D-galacturonate (R01385, EC 5.1.3.6). Catalysed by UDP-glucuronate 4-epimerase: CEQ15_17580.

[UDP-MurNAc biosynthesis, Fru-6P => UDP-MurNAc (module M00995, partly present)]
Step 1: D-Fructose 6-phosphate => D-Glucosamine 6-phosphate. L-Glutamine + D-Fructose 6-phosphate <=> L-Glutamate + D-Glucosamine 6-phosphate (R00768, EC 2.6.1.16). Catalysed by glutamine---fructose-6-phosphate transaminase (isomerizing): glmS (CEQ15_22560).
Step 2: D-Glucosamine 6-phosphate => alpha-D-Glucosamine 1-phosphate. Reaction R02060. No gene is listed for this step.
Step 3: alpha-D-Glucosamine 1-phosphate => N-Acetyl-alpha-D-glucosamine 1-phosphate. Reaction R05332. No gene is listed for this step.
Step 4: N-Acetyl-alpha-D-glucosamine 1-phosphate => UDP-N-acetyl-alpha-D-glucosamine. Reaction R00416. No gene is listed for this step.
Step 5: UDP-N-acetyl-alpha-D-glucosamine => UDP-N-acetyl-3-(1-carboxyvinyl)-D-glucosamine. Phosphoenolpyruvate + UDP-N-acetyl-alpha-D-glucosamine <=> UDP-N-acetyl-3-(1-carboxyvinyl)-D-glucosamine + Orthophosphate (R00660, EC 2.5.1.7). Catalysed by UDP-N-acetylglucosamine 1-carboxyvinyltransferase: murA (CEQ15_14360).
Step 6: UDP-N-acetyl-3-(1-carboxyvinyl)-D-glucosamine => UDP-N-acetylmuramate. UDP-N-acetylmuramate + NAD+ <=> UDP-N-acetyl-3-(1-carboxyvinyl)-D-glucosamine + NADH + H+ (R03191, EC 1.3.1.98). Catalysed by UDP-N-acetylmuramate dehydrogenase: CEQ15_14445. Alternatively: UDP-N-acetylmuramate + NADP+ <=> UDP-N-acetyl-3-(1-carboxyvinyl)-D-glucosamine + NADPH + H+ (R03192, EC 1.3.1.98). Catalysed by UDP-N-acetylmuramate dehydrogenase: CEQ15_14445.

[UDP-ManNAc3NAcA biosynthesis, UDP-GlcNAc => UDP-ManNAc3NAcA (module M01035, partly present)]
Step 1: UDP-N-acetyl-alpha-D-glucosamine => UDP-N-acetyl-2-amino-2-deoxy-D-glucuronate. UDP-N-acetyl-alpha-D-glucosamine + 2 NAD+ + H2O <=> UDP-N-acetyl-2-amino-2-deoxy-D-glucuronate + 2 NADH + 2 H+ (R00421, EC 1.1.1.136). Catalysed by UDP-N-acetyl-D-glucosamine/UDP-N-acetyl-D-galactosamine dehydrogenase: CEQ15_13555.
Step 2: UDP-N-acetyl-2-amino-2-deoxy-D-glucuronate => UDP-2-acetamido-2-deoxy-alpha-D-ribo-hex-3-uluronate. UDP-N-acetyl-2-amino-2-deoxy-D-glucuronate + NAD+ <=> UDP-2-acetamido-2-deoxy-alpha-D-ribo-hex-3-uluronate + NADH + H+ (R10140, EC 1.1.1.335). Catalysed by UDP-N-acetyl-2-amino-2-deoxyglucuronate dehydrogenase: CEQ15_13535.
Step 3: UDP-2-acetamido-2-deoxy-alpha-D-ribo-hex-3-uluronate => UDP-2-acetamido-3-amino-2,3-dideoxy-alpha-D-glucuronate. UDP-2-acetamido-2-deoxy-alpha-D-ribo-hex-3-uluronate + L-Glutamate <=> UDP-2-acetamido-3-amino-2,3-dideoxy-alpha-D-glucuronate + 2-Oxoglutarate (R10141, EC 2.6.1.98). Catalysed by UDP-2-acetamido-2-deoxy-ribo-hexuluronate aminotransferase: CEQ15_03120, CEQ15_13545.
Step 4: UDP-2-acetamido-3-amino-2,3-dideoxy-alpha-D-glucuronate => UDP-2,3-diacetamido-2,3-dideoxy-alpha-D-glucuronate. Acetyl-CoA + UDP-2-acetamido-3-amino-2,3-dideoxy-alpha-D-glucuronate <=> CoA + UDP-2,3-diacetamido-2,3-dideoxy-alpha-D-glucuronate (R10100, EC 2.3.1.201). Catalysed by UDP-2-acetamido-3-amino-2,3-dideoxy-glucuronate N-acetyltransferase: CEQ15_13540.
Step 5: UDP-2,3-diacetamido-2,3-dideoxy-alpha-D-glucuronate => UDP-2,3-diacetamido-2,3-dideoxy-alpha-D-mannuronate. Reaction R09600. No gene is listed for this step.

[UDP-MurNAc biosynthesis, anhMurNAc => UDP-MurNAc (module M00996, partly present)]
Step 1: 1,6-Anhydro-N-acetyl-beta-muramate => N-Acetylmuramic acid 6-phosphate. ATP + 1,6-Anhydro-N-acetyl-beta-muramate + H2O <=> ADP + N-Acetylmuramic acid 6-phosphate (R12755, EC 2.7.1.170). Catalysed by anhydro-N-acetylmuramic acid kinase: CEQ15_12030.
Step 2: N-Acetylmuramic acid 6-phosphate => N-Acetylmuramate. Reaction R11785. No gene is listed for this step.
Step 3: N-Acetylmuramate => N-Acetylmuramic acid alpha-1-phosphate. N-Acetylmuramate + ATP <=> N-Acetylmuramic acid alpha-1-phosphate + ADP (R11024, EC 2.7.1.221). Catalysed by N-acetylmuramate 1-kinase: CEQ15_19560.
Step 4: N-Acetylmuramic acid alpha-1-phosphate => UDP-N-acetylmuramate. N-Acetylmuramic acid alpha-1-phosphate + UTP <=> UDP-N-acetylmuramate + Diphosphate (R11025, EC 2.7.7.99). Catalysed by N-acetyl-alpha-D-muramate 1-phosphate uridylyltransferase: CEQ15_19550.

[UDP-Glc biosynthesis, Glc => UDP-Glc (module M00549, partly present)]
Step 1: alpha-D-Glucose => alpha-D-Glucose 6-phosphate. ATP + alpha-D-Glucose <=> ADP + alpha-D-Glucose 6-phosphate (R01786, EC 2.7.1.2). Catalysed by glucokinase: CEQ15_01320; glucokinase: CEQ15_17620, CEQ15_19300.
Step 2: alpha-D-Glucose 6-phosphate => D-Glucose 1-phosphate. D-Glucose 1-phosphate <=> alpha-D-Glucose 6-phosphate (R00959, EC 5.4.2.2). Catalysed by phosphoglucomutase: CEQ15_07390.
Step 3: D-Glucose 1-phosphate => UDP-glucose. Reaction R00289. No gene is listed for this step.

[GDP-Man biosynthesis, Man => GDP-Man (module M01015, partly present)]
Step 1: D-Mannose => D-Mannose 6-phosphate. Reaction R01326. No gene is listed for this step.
Step 2: D-Mannose 6-phosphate <=> D-Mannose 1-phosphate (R01818, EC 5.4.2.8). Catalysed by phosphomannomutase: glmM (CEQ15_17935).
Step 3: D-Mannose 1-phosphate => GDP-mannose. GTP + D-Mannose 1-phosphate <=> Diphosphate + GDP-mannose (R00885, EC 2.7.7.13). Catalysed by mannose-1-phosphate guanylyltransferase: CEQ15_18380.

[Further reactions]
* UDP-N-acetyl-D-galactosamine => UDP-N-acetyl-D-galactosaminuronic acid. UDP-N-acetyl-D-galactosamine + 2 NAD+ + H2O <=> UDP-N-acetyl-D-galactosaminuronic acid + 2 NADH + 2 H+ (R06894, EC 1.1.1.-). Catalysed by UDP-N-acetyl-D-glucosamine/UDP-N-acetyl-D-galactosamine dehydrogenase: CEQ15_13555.
* UDP-glucose <=> UDP-alpha-D-galactose (R00291, EC 5.1.3.2). Catalysed by UDP-glucose 4-epimerase: galE (CEQ15_03130).
* D-Glucose 1-phosphate => ADP-glucose. ATP + D-Glucose 1-phosphate <=> Diphosphate + ADP-glucose (R00948, EC 2.7.7.27). Catalysed by glucose-1-phosphate adenylyltransferase: CEQ15_07835.
* alpha-D-Glucose 6-phosphate <=> D-Fructose 6-phosphate (R13199, EC 5.3.1.9). Catalysed by glucose-6-phosphate isomerase: CEQ15_17080.
* N-Acetyl-D-glucosamine => N-Acetyl-alpha-D-glucosamine 1-phosphate. N-Acetyl-D-glucosamine + ATP <=> N-Acetyl-alpha-D-glucosamine 1-phosphate + ADP (R08968, EC 2.7.1.162, 2.7.1.-). Catalysed by N-acetylmuramate 1-kinase: CEQ15_19560.

[Modules complete in this genome]
* CMP-KDO biosynthesis, ribulose-5P => CMP-KDO (M00063)
* dTDP-L-Rha biosynthesis, Glc-1P => dTDP-L-Rha (M00793)
* UDP-L-FucNAc biosynthesis, UDP-GlcNAc => UDP-L-FucNAc (M00923)
* UDP-GlcA/GalA biosynthesis, UDP-Glc => UDP-GlcA => UDP-GalA (M00999)
